JX_bin_13_pep (JianfengLiu1/Biohydrogen_GEMs_iMeta): Glycolysis / Gluconeogenesis
Organism: an organism or community that the file does not name
23 reactions and 19 genes.
The model file names no subsystems; reactions are grouped by the subsystem or pathway that their identifiers have in BiGG, VMH, KEGG or MetaCyc, so a group may be only a fragment of its pathway.

1. Enolase (ENO), EC 4.2.1.11
   D-Glycerate 2-phosphate ⇌ H2O + Phosphoenolpyruvate  (cytosol)
   Rhea 10164, 10165; KEGG R00658; MetaNetX MNXR97932

2. Pyruvate kinase (PYK), EC 2.7.1.40
   ADP + H+ + Phosphoenolpyruvate → ATP + Pyruvate  (cytosol)
   Genes: JX_bin_13_GM001018
   Rhea 18157, 18158; KEGG R00200; MetaNetX MNXR103371

3. Pyruvate-ferredoxin oxidoreductase (POR_syn), EC 1.2.7.1, 1.2.7.11
   Coenzyme A + 2 Oxidized ferredoxin + Pyruvate → Acetyl-CoA + CO2 + 2 Reduced ferredoxin + H+  (cytosol)
   Genes: JX_bin_13_GM000302 and JX_bin_13_GM000595
   KEGG R01196; MetaNetX MNXR103066

4. Phosphoenolpyruvate synthase (PPS), EC 2.7.9.2
   ATP + H2O + Pyruvate → AMP + 2 H+ + Phosphoenolpyruvate + Phosphate  (cytosol)
   Genes: JX_bin_13_GM001066
   Rhea 11364, 11365; KEGG R00199; MetaNetX MNXR103140

5. Glucose 6 phosphate isomerase (G6PI3), EC 5.3.1.9
   Beta D glucose 6 phosphate ⇌ D-Fructose 6-phosphate  (cytosol)
   Genes: JX_bin_13_GM000744
   KEGG R03321; MetaNetX MNXR99910

6. Phosphofructokinase (PFK), EC 2.7.1.11
   ATP + D-Fructose 6-phosphate → ADP + D-Fructose 1,6-bisphosphate + H+  (cytosol)
   Genes: JX_bin_13_GM000574 or JX_bin_13_GM000955
   Rhea 16109, 16110; MetaNetX MNXR102507

7. Fructose-bisphosphate aldolase (FBA), EC 4.1.2.13
   D-Fructose 1,6-bisphosphate ⇌ Dihydroxyacetone phosphate + Glyceraldehyde 3-phosphate  (cytosol)
   Genes: JX_bin_13_GM000030
   Rhea 14729, 14730; KEGG R01068; MetaNetX MNXR99459

8. Triose-phosphate isomerase (TPI), EC 5.3.1.1
   Dihydroxyacetone phosphate ⇌ Glyceraldehyde 3-phosphate  (cytosol)
   Genes: JX_bin_13_GM000382
   Rhea 18585, 18586; KEGG R01015; MetaNetX MNXR104918

9. Glyceraldehyde-3-phosphate dehydrogenase (GAPD), EC 1.2.1.12, 1.2.1.59
   Glyceraldehyde 3-phosphate + Nicotinamide adenine dinucleotide + Phosphate ⇌ 3-Phospho-D-glyceroyl phosphate + H+ + Nicotinamide adenine dinucleotide - reduced  (cytosol)
   Genes: JX_bin_13_GM001008
   Rhea 10300, 10301; KEGG R01061; MetaNetX MNXR100040

10. Glyceraldehyde-3-phosphate dehydrogenase (NAD(P)+) (phosphorylating) (GAPDi_nadp), EC 1.2.1.13, 1.2.1.59
   3-Phospho-D-glyceroyl phosphate + H+ + Nicotinamide adenine dinucleotide phosphate - reduced → Glyceraldehyde 3-phosphate + Nicotinamide adenine dinucleotide phosphate + Phosphate  (cytosol)
   Genes: JX_bin_13_GM001008
   Rhea 10296, 10297; KEGG R01063; MetaNetX MNXR100041

11. Phosphoglycerate kinase (PGK), EC 2.7.2.3
   3-Phospho-D-glycerate + ATP ⇌ 3-Phospho-D-glyceroyl phosphate + ADP  (cytosol)
   Genes: JX_bin_13_GM000382
   Rhea 14801, 14802; KEGG R01512; MetaNetX MNXR102538

12. Glucose-6-phosphate isomerase (PGI), EC 5.3.1.9
   D-Glucose 6-phosphate ⇌ D-Fructose 6-phosphate  (cytosol)
   Genes: JX_bin_13_GM000744
   MetaNetX MNXR102535

13. Glucose-6-phosphateisomerase,glycosome (PGI1c)
   Alpha-D-glucose 6 phosphate ⇌ D-Fructose 6-phosphate  (cytosol)
   Genes: JX_bin_13_GM000744

14. Aldose 1-epimerase (glucose) (GALM1)
   D-Glucose (glc__bD_c) ⇌ D-Glucose (glc__D_c)  (cytosol)
   Genes: JX_bin_13_GM000895
   MetaNetX MNXR138465

15. GalMr_2
   Alpha D-glucose ⇌ D-Glucose  (cytosol)

16. Hexokinase (D-glucose:ATP) (HEX1), EC 2.7.1.1, 2.7.1.2
   ATP + D-Glucose → ADP + D-Glucose 6-phosphate + H+  (cytosol)
   Genes: JX_bin_13_GM000640 or JX_bin_13_GM000695
   Rhea 17825, 17826; KEGG R00299; MetaNetX MNXR100612

17. Glucose-1-phosphate adenylyltransferase (GLGC), EC 2.7.7.27
   ATP + D-Glucose 1-phosphate + H+ → ADPglucose + Diphosphate  (cytosol)
   Genes: JX_bin_13_GM000304 or JX_bin_13_GM000305
   Rhea 12120, 12121; KEGG R00948; MetaNetX MNXR100243

18. Glucokinase/hexokinase (glc-A) (GLUKA_1)
   ATP + Alpha D-glucose → ADP + Alpha-D-glucose 6 phosphate + H+  (cytosol)
   Genes: JX_bin_13_GM000695

19. Phosphoglucomutase (PGCM), EC 5.4.2.2, 5.4.2.5
   D-Glucose 1-phosphate ⇌ Alpha-D-glucose 6 phosphate  (cytosol)
   Genes: JX_bin_13_GM000683
   Rhea 23536, 23537; KEGG R00959; MetaNetX MNXR102528

20. Phosphoenolpyruvate carboxykinase (GTP) (PEPCK_re), EC 4.1.1.32
   GTP + Oxaloacetate → CO2 + GDP + Phosphoenolpyruvate  (cytosol)
   Genes: JX_bin_13_GM000223
   Rhea 10388, 10389; KEGG R00431; MetaNetX MNXR102487

21. Phosphoglycerate mutase (PGM), EC 5.4.2.1, 5.4.2.11, 5.4.2.12
   D-Glycerate 2-phosphate ⇌ 3-Phospho-D-glycerate  (cytosol)
   Genes: JX_bin_13_GM000996
   Rhea 15901, 15902; KEGG R01518; MetaNetX MNXR102547

22. 1,4-alpha-glucan branching enzyme (glycogen -> bglycogen) (GLBRAN2), EC 2.4.1.18
   Glycogen C6H10O5 → Branching glycogen  (cytosol)
   Genes: JX_bin_13_GM000303
   MetaNetX MNXR100155

23. Glycogen debranching enzyme (bglycogen -> glycogen) (GLDBRAN2), EC 2.4.1.18
   Branching glycogen → Glycogen C6H10O5  (cytosol)
   MetaNetX MNXR100155